Reactions with no subsystem in an organism or community that the file does not name
Subsystem of SRR9222265.asm1 (Gibbons-Lab/2021_microbiome_course_data), a genome-scale metabolic model of an organism or community that the file does not name. It holds 46 reactions and 31 genes.

reaction | equation | compartment | EC | gene rule | PMID
AALDH: Aryl alcohol dehydrogenase | Nicotinamide adenine dinucleotide - reduced + Phenylacetaldehyde ⇌ Nicotinamide adenine dinucleotide + Phenylethyl alcohol | cytosol | - | k141_193_163 | -
ADSELR: Phosphoadenylyl selenate reductase  thioredoxin | 3'-Phosphoadenylylselenate + Reduced thioredoxin → 2 H+ + Adenosine 3',5'-bisphosphate + Selenite + Oxidized thioredoxin | cytosol | - | k141_145_105 | -
AHMMPS2: Phosphomethylpyrimidine synthase | 5-amino-1-(5-phospho-D-ribosyl)imidazole + S-Adenosyl-L-methionine → 4-Amino-2-methyl-5-phosphomethylpyrimidine + Carbon monoxide + 5'-Deoxyadenosine + Formate + H+ + L-Methionine | cytosol | - | k141_1_286 | -
AHMMPDPT: 4-amino-5-hydroxymethyl-2-methylpyrimidine 5-phosphotransferase (ATP) | 4-Amino-2-methyl-5-phosphomethylpyrimidine + ATP → 2-Methyl-4-amino-5-hydroxymethylpyrimidine diphosphate + ADP + H+ | cytosol | - | - | -
Growth: Biomass reaction | 0.000223 10-Formyltetrahydrofolate + 0.513689 L-Alanine + 0.000223 S-Adenosyl-L-methionine + 0.295792 L-Arginine + 0.241055 L-Asparagine + 0.241055 L-Aspartate + 54.1248 ATP + 0.005205 Calcium + 0.005205 Chloride + 0.000576 Coenzyme A + 0.0001 Co2+ + 0.133508 CTP + 0.000709 Copper + 0.09158 L-Cysteine + 0.026166 DATP + 0.027017 DCTP + 0.027017 DGTP + 0.026166 DTTP + 0.000223 Flavin adenine dinucleotide oxidized + 0.006715 Fe2+ + 0.007808 Iron (Fe3+) + 0.26316 L-Glutamine + 0.26316 L-Glutamate + 0.612638 Glycine + 0.215096 GTP + 48.6015 H2O + 0.094738 L-Histidine + 0.290529 L-Isoleucine + 0.195193 Potassium + 0.450531 L-Leucine + 0.343161 L-Lysine + 0.153686 L-Methionine + 0.008675 Magnesium + 0.000223 5,10-Methylenetetrahydrofolate + 0.000691 Manganese + 0.0001 Menaquinol 8 + 0.001831 Nicotinamide adenine dinucleotide + 0.000447 Nicotinamide adenine dinucleotide phosphate + 0.185265 L-Phenylalanine + 0.221055 L-Proline + 0.000223 Pyridoxal 5'-phosphate + 0.000223 Riboflavin C17H20N4O6 + 0.215792 L-Serine + 0.004338 Sulfate + 0.000223 5,6,7,8-Tetrahydrofolate + 0.000223 Thiamine diphosphate + 0.253687 L-Threonine + 0.056843 L-Tryptophan + 0.137896 L-Tyrosine + 0.1 Undecaprenyl-diphospho-N-acetylmuramoyl-(N-acetylglucosamine)-L-ala-D-glu-meso-2,6-diaminopimeloyl-D-ala-D-ala + 0.144104 UTP + 0.423162 L-Valine + 0.000341 Zinc → 53.95 ADP + 53.95 H+ + 53.9457 Phosphate + 0.773903 Diphosphate | cytosol | - | - | -
ANSN: Anthranilate synthase (NH3) | Chorismate + Ammonia → Anthranilate + H2O + Pyruvate | cytosol | - | k141_241_35 and k141_241_36 | -
ACLSa_1: Pyruvate acetaldehydetransferase (decarboxylating) | 2 H+ + Pyruvate + Thiamine diphosphate → 2-(alpha-Hydroxyethyl)thiamine diphosphate + CO2 | cytosol | - | k141_120_87 | -
ACHBS2: 2-aceto-2-hydroxybutanoate synthase | 2-(alpha-Hydroxyethyl)thiamine diphosphate + 2-Oxobutanoate → (S)-2-Aceto-2-hydroxybutanoate + H+ + Thiamine diphosphate | cytosol | - | k141_120_87 | -
ACLSb_1: Acetolactate synthase | 2-(alpha-Hydroxyethyl)thiamine diphosphate + Pyruvate → (S)-2-Acetolactate + H+ + Thiamine diphosphate | cytosol | - | k141_120_87 | -
ALAD_L2: L-alanine dehydrogenase | 2 H+ + Nicotinamide adenine dinucleotide - reduced + Ammonia + Pyruvate → L-Alanine + H2O + Nicotinamide adenine dinucleotide | cytosol | - | k141_103_63 | -
ASPO5_2: L-aspartate oxidase (deaminating; oxaloacetate) | L-Aspartate + H2O + O2 → Hydrogen peroxide + H+ + Ammonia + Oxaloacetate | cytosol | - | k141_110_130 | -
CATpp: Catalase  periplasm | 2 Hydrogen peroxide → 2 H2O + O2 | periplasm | - | k141_79_44 | -
CTPS1_2: CTP synthase (NH3) | ATP + Ammonia + UTP → ADP + CTP + H+ + Phosphate | cytosol | - | k141_103_28 | -
FGFT | N2-Formyl-N1-(5-phospho-D-ribosyl)glycinamide + 2 H+ + 5,6,7,8-Tetrahydrofolate → N1-(5-Phospho-D-ribosyl)glycinamide + H2O + 5,10-Methenyltetrahydrofolate | cytosol | - | k141_108_26 or k141_1_43 | -
FLDR: Flavodoxin reductase (NADPH) | Flavodoxin (oxidized) - obsolete + H+ + Nicotinamide adenine dinucleotide phosphate - reduced → Flavodoxin (reduced) - obsolete + Nicotinamide adenine dinucleotide phosphate | cytosol | 1.19.1.1 | k141_241_127 | -
FRDx: Fumarate reductase NADH | Fumarate + H+ + Nicotinamide adenine dinucleotide - reduced → Nicotinamide adenine dinucleotide + Succinate | cytosol | - | k141_221_57 | -
GALM: Aldose 1 epimerase | D-Galactose ⇌ Alpha D galactose | cytosol | - | - | -
GALK2: Galactokinase | Alpha D galactose + ATP → ADP + Alpha-D-Galactose 1-phosphate + H+ | cytosol | - | k141_101_47 | -
GLNS_1: Glutamine synthetase | ATP + L-Glutamate + Ammonia → ADP + L-Glutamine + Phosphate | cytosol | - | k141_98_224 or k141_98_27 | -
GLUTRS_2: Glutamyl tRNA synthetase | ATP + L-Glutamate + TRNA (Glu) → AMP + L-Glutamyl-tRNA(Glu) + Diphosphate | cytosol | - | k141_274_157 | -
GOR1: Glycine oxidoreductase (NADH) | Glyoxylate + 2 H+ + Nicotinamide adenine dinucleotide - reduced + Ammonia → Glycine + H2O + Nicotinamide adenine dinucleotide | cytosol | - | k141_103_63 | -
H2CO3D2: Carboxylic acid dissociation | H+ + Bicarbonate ⇌ Carbonic acid | cytosol | - | none (spontaneous) | -
HISTDa_1: Histidinol dehydrogenase | L-Histidinol + Nicotinamide adenine dinucleotide → 2 H+ + L-Histidinal + Nicotinamide adenine dinucleotide - reduced | cytosol | - | k141_1_393 | -
HISTDb_1: Histidinal dehydrogenase | H2O + L-Histidinal + Nicotinamide adenine dinucleotide → H+ + L-Histidine + Nicotinamide adenine dinucleotide - reduced | cytosol | - | k141_1_393 | -
HMBS_1: Hydroxymethylbilane synthase | H2O + 4 Porphobilinogen → 4 H+ + Hydroxymethylbilane + 4 Ammonia | cytosol | - | - | -
MECDPDH3_syn: 2C-methyl-D-erythritol 2,4 cyclodiphosphate dehydratase (FRDX) | 2-C-methyl-D-erythritol 2,4-cyclodiphosphate + 2 Reduced ferredoxin + H+ → 2 Oxidized ferredoxin + 1-hydroxy-2-methyl-2-(E)-butenyl 4-diphosphate + H2O | cytosol | - | k141_221_94 | -
NADHPO: NADH peroxidase | Hydrogen peroxide + H+ + Nicotinamide adenine dinucleotide - reduced → 2 H2O + Nicotinamide adenine dinucleotide | cytosol | 1.11.1.1 | k141_103_6 or (k141_145_201 and k141_145_202) | -
NOX: NADH oxidase | H+ + Nicotinamide adenine dinucleotide - reduced + O2 → Hydrogen peroxide + Nicotinamide adenine dinucleotide | cytosol | 1.6.3.1, 1.6.3.3 | k141_103_6 | -
NPHSa: Naphthoate synthase a | H+ + O-Succinylbenzoyl-CoA → 1,4-Dihydroxy-2-naphthoyl-CoA + H2O | cytosol | - | k141_1_210 | -
NPHSb: Naphthoate synthase b | 1,4-Dihydroxy-2-naphthoyl-CoA + H2O → Coenzyme A + 1,4-Dihydroxy-2-naphthoate + H+ | cytosol | - | - | -
PDX5PSa: Pyrodoxine-5-phosphate synthase a | Nicotinamide adenine dinucleotide + O-Phospho-4-hydroxy-L-threonine → 2-Amino-3-oxo-4-phosphonooxybutyrate + H+ + Nicotinamide adenine dinucleotide - reduced | cytosol | - | k141_263_57 | -
PDX5PSb: Pyrodoxine-5-phosphate synthase b | 2-Amino-3-oxo-4-phosphonooxybutyrate + H+ → 3-Amino-2-oxopropyl phosphate + CO2 | cytosol | - | - | -
PDX5PSc: Pyrodoxine-5-phosphate synthase c | 3-Amino-2-oxopropyl phosphate + 1-deoxy-D-xylulose 5-phosphate ⇌ 2 H2O + H+ + Pyridoxine 5'-phosphate + Phosphate | cytosol | - | k141_193_127 | -
PREN: Prenyl transferase | Farnesyl diphosphate + 4 Isopentenyl diphosphate → All-trans-Heptaprenyl diphosphate + 4 Diphosphate | cytosol | - | k141_110_182 | -
THRD_L_1: L-threonine deaminase | L-Threonine → 2-Oxobutanoate + H+ + Ammonia | cytosol | - | k141_262_135 | -
TRPS3_1: Tryptophan synthase | C'-(3-Indolyl)-glycerol 3-phosphate → Glyceraldehyde 3-phosphate + Indole | cytosol | - | k141_241_31 and k141_241_37 | -
TRPS2_1: Tryptophan synthase | Indole + L-Serine ⇌ H2O + L-Tryptophan | cytosol | - | k141_241_31 and k141_241_37 | -
araphe3: Aromatic amino acid aminotransferase phenylalanine | Indolepyruvate + L-Phenylalanine ⇌ Phenylpyruvate + L-Tryptophan | cytosol | - | k141_145_97 | -
araphe1: Aromatic amino acid aminotransferase phenylalanine | 4-Methyl-2-oxopentanoate + L-Phenylalanine ⇌ L-Leucine + Phenylpyruvate | cytosol | - | k141_145_97 | -
aratry1: Aromatic amino acid aminotransferase tryptophan | 4-Methyl-2-oxopentanoate + L-Tryptophan ⇌ Indolepyruvate + L-Leucine | cytosol | - | k141_145_97 | -
aratry2: Aromatic amino acid aminotransferase tryptophan | (S)-3-Methyl-2-oxopentanoate + L-Tryptophan ⇌ L-Isoleucine + Indolepyruvate | cytosol | - | k141_145_97 | -
araphe2: Aromatic amino acid aminotransferase phenylalanine | (S)-3-Methyl-2-oxopentanoate + L-Phenylalanine ⇌ L-Isoleucine + Phenylpyruvate | cytosol | - | k141_145_97 | -
aratyr2: Aromatic amino acid aminotransferase tyrosine | (S)-3-Methyl-2-oxopentanoate + L-Tyrosine ⇌ 3-(4-Hydroxyphenyl)pyruvate + L-Isoleucine | cytosol | - | k141_145_97 | -
aratyr1: Aromatic amino acid aminotransferase tyrosine | 4-Methyl-2-oxopentanoate + L-Tyrosine ⇌ 3-(4-Hydroxyphenyl)pyruvate + L-Leucine | cytosol | - | k141_145_97 | -
aratyr3: Aromatic amino acid aminotransferase tyrosine | Phenylpyruvate + L-Tyrosine ⇌ 3-(4-Hydroxyphenyl)pyruvate + L-Phenylalanine | cytosol | - | k141_145_97 | -
aratyr4: Aromatic amino acid aminotransferase tyrosine | Indolepyruvate + L-Tyrosine ⇌ 3-(4-Hydroxyphenyl)pyruvate + L-Tryptophan | cytosol | - | k141_145_97 | -